One subsystem of AGORA2 Staphylococcus aureus B53639, a genome-scale metabolic model of Staphylococcus aureus B53639, version 2.01: 5 reactions and 6 genes.

1. acetolactate decarboxylase, EC 4.1.1.5
   (S)-2-Acetolactate + H+ → (R)-Acetoin + CO2  (cytosol)
   Genes: U1E_RS16645 or U1E_RS14735

2. acetoin dehydrogenase complex, EC 2.3.1.190
   (R)-Acetoin + CoA + NAD+ ⇌ Acetaldehyde + Acetyl-CoA + H+ + NADH  (cytosol)

3. R R butanediol dehydrogenase, EC 1.1.1.4
   R R 2 3 Butanediol + NAD+ ⇌ (R)-Acetoin + H+ + NADH  (cytosol)
   Genes: U1E_RS04375 or U1E_RS17555

4. acyl-CoA dehydrogenase (butanoyl-CoA), EC 1.3.8.1
   crotonoyl-CoA(4-) + H+ + NADH ⇌ Butanoyl-CoA + NAD+  (cytosol)
   Genes: U1E_RS15100 or U1E_RS04615

5. acyl-CoA dehydrogenase (hexanoyl-CoA), EC 1.3.8.1
   H+ + trans-Hex-2-enoyl-CoA + NADH ⇌ Hexanoyl-CoA (n-C6:0CoA) + NAD+  (cytosol)
   Genes: U1E_RS04615 or U1E_RS15100

Subsystem: Butanoate metabolism